A KEGG organism pathway
Organism: Endozoicomonas montiporae (Prokaryotes > Bacteria > other Gammaproteobacteria > Endozoicomonas) (part 1 of 2)
Derived from the reference map by orthology, which does not show that the pathway is active here.

Reaction sequence 1
1. L-Glutamate => L-Glutamyl-tRNA(Glu). tRNA(Glu) + L-Glutamate + ATP <=> L-Glutamyl-tRNA(Glu) + Diphosphate + AMP (R05578, EC 6.1.1.17). Catalysed by glutamyl-tRNA synthetase: earS (EZMO1_3663).
2. L-Glutamyl-tRNA(Glu) => (S)-4-Amino-5-oxopentanoate. L-Glutamyl-tRNA(Glu) + NADPH + H+ <=> (S)-4-Amino-5-oxopentanoate + tRNA(Glu) + NADP+ (R04109, EC 1.2.1.70). Catalysed by glutamyl-tRNA reductase: hemA (EZMO1_3836).
3. (S)-4-Amino-5-oxopentanoate => 5-Aminolevulinate. 5-Aminolevulinate <=> (S)-4-Amino-5-oxopentanoate (R02272, EC 5.4.3.8). Catalysed by glutamate-1-semialdehyde 2,1-aminomutase: hemL (EZMO1_4412).
4. 5-Aminolevulinate => Porphobilinogen. 2 5-Aminolevulinate <=> Porphobilinogen + 2 H2O (R00036, EC 4.2.1.24). Catalysed by porphobilinogen synthase: hemB (EZMO1_4744).
5. Porphobilinogen => Hydroxymethylbilane. 4 Porphobilinogen + H2O <=> Hydroxymethylbilane + 4 Ammonia (R00084, EC 2.5.1.61). Catalysed by hydroxymethylbilane synthase: hemC (EZMO1_0431).
6. Hydroxymethylbilane => Uroporphyrinogen III. Hydroxymethylbilane <=> Uroporphyrinogen III + H2O (R03165, EC 4.2.1.75). Catalysed by uroporphyrinogen-III synthase: hemD (EZMO1_0430).
7. Uroporphyrinogen III => Coproporphyrinogen III. Uroporphyrinogen III <=> Coproporphyrinogen III + 4 CO2 (R03197, EC 4.1.1.37). Catalysed by uroporphyrinogen decarboxylase: hemE (EZMO1_3928).
8. Coproporphyrinogen III => Protoporphyrinogen IX. Coproporphyrinogen III + Oxygen <=> Protoporphyrinogen IX + 2 CO2 + 2 H2O (R03220, EC 1.3.3.3). Catalysed by coproporphyrinogen III oxidase: hem6 (EZMO1_0032). Alternatively: Coproporphyrinogen III + 2 S-Adenosyl-L-methionine <=> Protoporphyrinogen IX + 2 CO2 + 2 L-Methionine + 2 5'-Deoxyadenosine (R06895, EC 1.3.98.3). Catalysed by oxygen-independent coproporphyrinogen III oxidase: hemN2 (EZMO1_3312).
9. Protoporphyrinogen IX => Protoporphyrin. Protoporphyrinogen IX + 3 Quinone <=> Protoporphyrin + 3 Hydroquinone (R09489, EC 1.3.5.3). Catalysed by menaquinone-dependent protoporphyrinogen oxidase: hemG (EZMO1_3265).
10. Protoporphyrin => Heme. Protoporphyrin + Fe2+ <=> Heme + 2 H+ (R00310, EC 4.98.1.1). Catalysed by protoporphyrin/coproporphyrin ferrochelatase: hemH (EZMO1_3850).

Reaction sequence 2
1. Chorismate <=> Isochorismate (R01717, EC 5.4.4.2). Catalysed by menaquinone-specific isochorismate synthase: menF (EZMO1_3283).
2. Isochorismate => 2-Succinyl-5-enolpyruvyl-6-hydroxy-3-cyclohexene-1-carboxylate. Isochorismate + 2-Oxoglutarate <=> 2-Succinyl-5-enolpyruvyl-6-hydroxy-3-cyclohexene-1-carboxylate + CO2 (R08165, EC 2.2.1.9). Catalysed by 2-succinyl-5-enolpyruvyl-6-hydroxy-3-cyclohexene-1-carboxylate synthase: menD (EZMO1_3282).
3. 2-Succinyl-5-enolpyruvyl-6-hydroxy-3-cyclohexene-1-carboxylate => (1R,6R)-6-Hydroxy-2-succinylcyclohexa-2,4-diene-1-carboxylate. 2-Succinyl-5-enolpyruvyl-6-hydroxy-3-cyclohexene-1-carboxylate <=> (1R,6R)-6-Hydroxy-2-succinylcyclohexa-2,4-diene-1-carboxylate + Pyruvate (R08166, EC 4.2.99.20). Catalysed by 2-succinyl-6-hydroxy-2,4-cyclohexadiene-1-carboxylate synthase: menH (EZMO1_3281).
4. (1R,6R)-6-Hydroxy-2-succinylcyclohexa-2,4-diene-1-carboxylate => 2-Succinylbenzoate. 2-Succinylbenzoate + H2O <=> (1R,6R)-6-Hydroxy-2-succinylcyclohexa-2,4-diene-1-carboxylate (R04031, EC 4.2.1.113). Catalysed by o-succinylbenzoate synthase: menC (EZMO1_3280).
5. 2-Succinylbenzoate => 2-Succinylbenzoyl-CoA. ATP + 2-Succinylbenzoate + CoA <=> AMP + Diphosphate + 2-Succinylbenzoyl-CoA (R04030, EC 6.2.1.26). Catalysed by o-succinylbenzoate---CoA ligase: menE (EZMO1_3279).
6. 2-Succinylbenzoyl-CoA => 1,4-Dihydroxy-2-naphthoyl-CoA. 2-Succinylbenzoyl-CoA <=> 1,4-Dihydroxy-2-naphthoyl-CoA + H2O (R07263, EC 4.1.3.36). Catalysed by naphthoate synthase: menB (EZMO1_2677).
7. 1,4-Dihydroxy-2-naphthoyl-CoA => 1,4-Dihydroxy-2-naphthoate. 1,4-Dihydroxy-2-naphthoyl-CoA + H2O <=> 1,4-Dihydroxy-2-naphthoate + CoA (R07262, EC 3.1.2.28). Catalysed by 1,4-dihydroxy-2-naphthoyl-CoA hydrolase: menI (EZMO1_4617).
8. 1,4-Dihydroxy-2-naphthoate + all-trans-Polyprenyl diphosphate => Demethylmenaquinol. all-trans-Polyprenyl diphosphate + 1,4-Dihydroxy-2-naphthoate <=> Demethylmenaquinol + Diphosphate + CO2 (R10757, EC 2.5.1.74). Catalysed by 1,4-dihydroxy-2-naphthoate polyprenyltransferase: menA (EZMO1_1658).
9. Demethylmenaquinol => Menaquinol. Demethylmenaquinol + S-Adenosyl-L-methionine <=> Menaquinol + S-Adenosyl-L-homocysteine (R09736, EC 2.1.1.163). Catalysed by demethylmenaquinone methyltransferase / 2-methoxy-6-polyprenyl-1,4-benzoquinol methylase: ubiE2 (EZMO1_3955).

Reaction sequence 3
1. Chorismate <=> 4-Hydroxybenzoate. 4-Hydroxybenzoate + Pyruvate <=> Chorismate (R01302, EC 4.1.3.40). Catalysed by chorismate lyase: ubiC (EZMO1_4798).
2. 4-Hydroxybenzoate + all-trans-Polyprenyl diphosphate => 4-Hydroxy-3-polyprenylbenzoate. all-trans-Polyprenyl diphosphate + 4-Hydroxybenzoate <=> 4-Hydroxy-3-polyprenylbenzoate + Diphosphate (R05000, EC 2.5.1.39). Catalysed by 4-hydroxybenzoate polyprenyltransferase: ubiA (EZMO1_4799).
3. 4-Hydroxy-3-polyprenylbenzoate => 2-Polyprenylphenol. 2-Polyprenylphenol + CO2 <=> 4-Hydroxy-3-polyprenylbenzoate (R04985, EC 4.1.1.98). Catalysed by 4-hydroxy-3-polyprenylbenzoate decarboxylase: ubiD (EZMO1_0118); flavin prenyltransferase: ubiX (EZMO1_0911).
4. 2-Polyprenylphenol => 2-Polyprenyl-6-hydroxyphenol. 2-Polyprenylphenol + NADPH + H+ + Oxygen <=> 2-Polyprenyl-6-hydroxyphenol + NADP+ + H2O (R08768, EC 1.14.13.240). Catalysed by 2-polyprenylphenol 6-hydroxylase: ubiI (EZMO1_4499).
5. 2-Polyprenyl-6-hydroxyphenol => 2-Polyprenyl-6-methoxyphenol. 2-Polyprenyl-6-hydroxyphenol + S-Adenosyl-L-methionine <=> 2-Polyprenyl-6-methoxyphenol + S-Adenosyl-L-homocysteine (R08769, EC 2.1.1.222). Catalysed by 2-polyprenyl-6-hydroxyphenyl methylase / 3-demethylubiquinone-9 3-methyltransferase: ubiG1 (EZMO1_2737).
6. 2-Polyprenyl-6-methoxyphenol => 2-Methoxy-6-all-trans-polyprenyl-1,4-benzoquinol. 2-Polyprenyl-6-methoxyphenol + Oxygen <=> 2-Methoxy-6-all-trans-polyprenyl-1,4-benzoquinol + H2O (R12658, EC 1.14.13.-). Catalysed by 2-octaprenyl-6-methoxyphenol hydroxylase: ubiH (EZMO1_4500).
7. 2-Methoxy-6-all-trans-polyprenyl-1,4-benzoquinol => 5-Methoxy-2-methyl-3-(all-trans-polyprenyl)benzene-1,4-diol. S-Adenosyl-L-methionine + 2-Methoxy-6-all-trans-polyprenyl-1,4-benzoquinol <=> S-Adenosyl-L-homocysteine + 5-Methoxy-2-methyl-3-(all-trans-polyprenyl)benzene-1,4-diol (R09737, EC 2.1.1.201). Catalysed by demethylmenaquinone methyltransferase / 2-methoxy-6-polyprenyl-1,4-benzoquinol methylase: ubiE2.
8. 5-Methoxy-2-methyl-3-(all-trans-polyprenyl)benzene-1,4-diol => 3-Demethylubiquinol. 5-Methoxy-2-methyl-3-(all-trans-polyprenyl)benzene-1,4-diol + Reduced acceptor + Oxygen <=> 3-Demethylubiquinol + Acceptor + H2O (R12067, EC 1.14.99.60). Catalysed by 3-demethoxyubiquinol 3-hydroxylase: ubiF (EZMO1_0110).
9. 3-Demethylubiquinol => Ubiquinol. S-Adenosyl-L-methionine + 3-Demethylubiquinol <=> S-Adenosyl-L-homocysteine + Ubiquinol (R12657, EC 2.1.1.64). Catalysed by 2-polyprenyl-6-hydroxyphenyl methylase / 3-demethylubiquinone-9 3-methyltransferase: ubiG1.

Reaction sequence 4
1. L-Glutamyl-tRNA(Glu) => (S)-4-Amino-5-oxopentanoate. Reaction R04109 (hemA), as in step 2 of reaction sequence 1.
2. (S)-4-Amino-5-oxopentanoate => 5-Aminolevulinate. Reaction R02272 (hemL), as in step 3 of reaction sequence 1.
3. 5-Aminolevulinate => Porphobilinogen. Reaction R00036 (hemB), as in step 4 of reaction sequence 1.
4. Porphobilinogen => Hydroxymethylbilane. Reaction R00084 (hemC), as in step 5 of reaction sequence 1.
5. Hydroxymethylbilane => Uroporphyrinogen III. Reaction R03165 (hemD), as in step 6 of reaction sequence 1.
6. Uroporphyrinogen III => Precorrin 2. 2 S-Adenosyl-L-methionine + Uroporphyrinogen III <=> 2 S-Adenosyl-L-homocysteine + Precorrin 2 (R03194, EC 2.1.1.107). Catalysed by uroporphyrin-III C-methyltransferase / precorrin-2 dehydrogenase / sirohydrochlorin ferrochelatase: cysG (EZMO1_2219); uroporphyrin-III C-methyltransferase: hemX (EZMO1_0429).
7. Precorrin 2 => Sirohydrochlorin. Precorrin 2 + NAD+ <=> Sirohydrochlorin + NADH + H+ (R03947, EC 1.3.1.76). Catalysed by uroporphyrin-III C-methyltransferase / precorrin-2 dehydrogenase / sirohydrochlorin ferrochelatase: cysG.
8. Sirohydrochlorin => Siroheme. Siroheme + 2 H+ <=> Fe2+ + Sirohydrochlorin (R02864, EC 4.99.1.4). Catalysed by uroporphyrin-III C-methyltransferase / precorrin-2 dehydrogenase / sirohydrochlorin ferrochelatase: cysG.

Reaction sequence 5 (genes listed for only part of it)
1. GTP => Formamidopyrimidine nucleoside triphosphate. GTP + H2O <=> Formamidopyrimidine nucleoside triphosphate (R00428, EC 3.5.4.16). Catalysed by GTP cyclohydrolase IA: gch1 (EZMO1_4091).
2. Formamidopyrimidine nucleoside triphosphate => 2,5-Diaminopyrimidine nucleoside triphosphate. Formamidopyrimidine nucleoside triphosphate + H2O <=> 2,5-Diaminopyrimidine nucleoside triphosphate + Formate (R05046, EC 3.5.4.16). Catalysed by GTP cyclohydrolase IA: gch1.
3. 2,5-Diaminopyrimidine nucleoside triphosphate <=> 2,5-Diamino-6-(5'-triphosphoryl-3',4'-trihydroxy-2'-oxopentyl)-amino-4-oxopyrimidine (R05048, EC 3.5.4.16). Catalysed by GTP cyclohydrolase IA: gch1.
4. 2,5-Diamino-6-(5'-triphosphoryl-3',4'-trihydroxy-2'-oxopentyl)-amino-4-oxopyrimidine => 7,8-Dihydroneopterin 3'-triphosphate. 7,8-Dihydroneopterin 3'-triphosphate + H2O <=> 2,5-Diamino-6-(5'-triphosphoryl-3',4'-trihydroxy-2'-oxopentyl)-amino-4-oxopyrimidine (R04639, EC 3.5.4.16). Catalysed by GTP cyclohydrolase IA: gch1.
5. 7,8-Dihydroneopterin 3'-triphosphate => Dihydroneopterin phosphate. Reaction R04638. No gene is listed for this step.
6. Dihydroneopterin phosphate => 7,8-Dihydroneopterin. Reaction R04621. No gene is listed for this step.
  Alternative to steps 5-6: 7,8-Dihydroneopterin 3'-triphosphate => 7,8-Dihydroneopterin. 7,8-Dihydroneopterin 3'-triphosphate + 3 H2O <=> 7,8-Dihydroneopterin + 3 Orthophosphate (R04620, EC 3.1.3.1). Catalysed by alkaline phosphatase: ppb (EZMO1_3839).
7. 7,8-Dihydroneopterin => 6-(Hydroxymethyl)-7,8-dihydropterin. 7,8-Dihydroneopterin <=> Glycolaldehyde + 6-(Hydroxymethyl)-7,8-dihydropterin (R03504, EC 4.1.2.25). Catalysed by 7,8-dihydroneopterin aldolase/epimerase/oxygenase: folB (EZMO1_4256).
8. 6-(Hydroxymethyl)-7,8-dihydropterin => 6-Hydroxymethyl-7,8-dihydropterin diphosphate. ATP + 6-(Hydroxymethyl)-7,8-dihydropterin <=> AMP + 6-Hydroxymethyl-7,8-dihydropterin diphosphate (R03503, EC 2.7.6.3). Catalysed by 2-amino-4-hydroxy-6-hydroxymethyldihydropteridine diphosphokinase: folK1 (EZMO1_4255), folK2 (EZMO1_4672).
9. From the product of step 7: 6-(Hydroxymethyl)-7,8-dihydropterin => Dihydropteroate. 6-(Hydroxymethyl)-7,8-dihydropterin + 4-Aminobenzoate <=> Dihydropteroate + H2O (R03066, EC 2.5.1.15). Catalysed by dihydropteroate synthase: folP (EZMO1_4280).
10. From the product of step 8: 6-Hydroxymethyl-7,8-dihydropterin diphosphate => Dihydropteroate. 6-Hydroxymethyl-7,8-dihydropterin diphosphate + 4-Aminobenzoate <=> Diphosphate + Dihydropteroate (R03067, EC 2.5.1.15). Catalysed by dihydropteroate synthase: folP.
11. Dihydropteroate => Dihydrofolate. ATP + Dihydropteroate + L-Glutamate <=> ADP + Orthophosphate + Dihydrofolate (R02237, EC 6.3.2.12, 6.3.2.17). Catalysed by dihydrofolate synthase / folylpolyglutamate synthase: folC (EZMO1_2793).
12. Dihydrofolate <=> Tetrahydrofolate. Tetrahydrofolate + NAD+ <=> Dihydrofolate + NADH + H+ (R00936, EC 1.5.1.3). Catalysed by dihydrofolate reductase: folA (EZMO1_4541). Alternatively: Tetrahydrofolate + NADP+ <=> Dihydrofolate + NADPH + H+ (R00939, EC 1.5.1.3). Catalysed by dihydrofolate reductase: folA.

Reaction sequence 6
1. D-Erythrose 4-phosphate <=> 4-Phospho-D-erythronate. D-Erythrose 4-phosphate + NAD+ + H2O <=> 4-Phospho-D-erythronate + NADH + H+ (R01825, EC 1.2.1.72). Catalysed by D-erythrose 4-phosphate dehydrogenase: epd (EZMO1_0369).
2. 4-Phospho-D-erythronate <=> 2-Oxo-3-hydroxy-4-phosphobutanoate. 4-Phospho-D-erythronate + NAD+ <=> 2-Oxo-3-hydroxy-4-phosphobutanoate + NADH + H+ (R04210, EC 1.1.1.290). Catalysed by erythronate-4-phosphate dehydrogenase: pdxB (EZMO1_3291).
3. 2-Oxo-3-hydroxy-4-phosphobutanoate <=> O-Phospho-4-hydroxy-L-threonine. O-Phospho-4-hydroxy-L-threonine + 2-Oxoglutarate <=> 2-Oxo-3-hydroxy-4-phosphobutanoate + L-Glutamate (R05085, EC 2.6.1.52). Catalysed by phosphoserine aminotransferase: serC (EZMO1_2735).
4. O-Phospho-4-hydroxy-L-threonine => 2-Amino-3-oxo-4-phosphonooxybutyrate. O-Phospho-4-hydroxy-L-threonine + NAD+ <=> 2-Amino-3-oxo-4-phosphonooxybutyrate + NADH + H+ (R05681, EC 1.1.1.262). Catalysed by 4-hydroxythreonine-4-phosphate dehydrogenase: pdxA1 (EZMO1_3707).
5. 2-Amino-3-oxo-4-phosphonooxybutyrate => 3-Amino-2-oxopropyl phosphate. 2-Amino-3-oxo-4-phosphonooxybutyrate <=> 3-Amino-2-oxopropyl phosphate + CO2 (R07406, EC 1.1.1.262). Catalysed by 4-hydroxythreonine-4-phosphate dehydrogenase: pdxA1.
6. 3-Amino-2-oxopropyl phosphate => Pyridoxine phosphate. 3-Amino-2-oxopropyl phosphate + 1-Deoxy-D-xylulose 5-phosphate <=> Pyridoxine phosphate + Orthophosphate + 2 H2O (R05838, EC 2.6.99.2). Catalysed by pyridoxine 5-phosphate synthase: pdxJ (EZMO1_2905).
7. Pyridoxine phosphate => Pyridoxal phosphate. Pyridoxine phosphate + Oxygen <=> Hydrogen peroxide + Pyridoxal phosphate (R00278, EC 1.4.3.5). Catalysed by pyridoxamine 5'-phosphate oxidase: pdxH (EZMO1_2339).

Reaction sequence 7
1. L-Glutamine => Carbamoyl phosphate. 2 ATP + L-Glutamine + HCO3- + H2O <=> 2 ADP + Orthophosphate + L-Glutamate + Carbamoyl phosphate (R00575, EC 6.3.5.5). Catalysed by carbamoyl-phosphate synthase large subunit: carB (EZMO1_4291); carbamoyl-phosphate synthase small subunit: carA (EZMO1_4292).
2. Carbamoyl phosphate => N-Carbamoyl-L-aspartate. Carbamoyl phosphate + L-Aspartate <=> Orthophosphate + N-Carbamoyl-L-aspartate (R01397, EC 2.1.3.2). Catalysed by aspartate carbamoyltransferase catalytic subunit: pyrB (EZMO1_4057); aspartate carbamoyltransferase regulatory subunit: pyrI (EZMO1_4058).
3. N-Carbamoyl-L-aspartate => (S)-Dihydroorotate. (S)-Dihydroorotate + H2O <=> N-Carbamoyl-L-aspartate (R01993, EC 3.5.2.3). Catalysed by dihydroorotase: EZMO1_3484.
4. (S)-Dihydroorotate => Orotate. (S)-Dihydroorotate + Quinone <=> Orotate + Hydroquinone (R01868, EC 1.3.5.2). Catalysed by dihydroorotate dehydrogenase: pyrD (EZMO1_3008).
5. Orotate + 5-Phospho-alpha-D-ribose 1-diphosphate => Orotidine 5'-phosphate. Orotidine 5'-phosphate + Diphosphate <=> Orotate + 5-Phospho-alpha-D-ribose 1-diphosphate (R01870, EC 2.4.2.10). Catalysed by orotate phosphoribosyltransferase: pyrE (EZMO1_0152).
6. Orotidine 5'-phosphate => UMP. Orotidine 5'-phosphate <=> UMP + CO2 (R00965, EC 4.1.1.23). Catalysed by orotidine-5'-phosphate decarboxylase: pyrF (EZMO1_0191).

Reaction sequence 8
1. UMP <=> UDP. ATP + UMP <=> ADP + UDP (R00158, EC 2.7.4.22). Catalysed by uridylate kinase: pyrH (EZMO1_2023).
2. UDP <=> UTP. ATP + UDP <=> ADP + UTP (R00156, EC 2.7.4.6). Catalysed by nucleoside-diphosphate kinase: ndk (EZMO1_1893).
3. UTP => CTP. ATP + UTP + Ammonia <=> ADP + Orthophosphate + CTP (R00571, EC 6.3.4.2). Catalysed by CTP synthase: pyrG (EZMO1_2044). Alternatively: ATP + UTP + L-Glutamine + H2O <=> ADP + Orthophosphate + CTP + L-Glutamate (R00573, EC 6.3.4.2). Catalysed by CTP synthase: pyrG.
4. CTP <=> CDP. ATP + CDP <=> ADP + CTP (R00570, EC 2.7.4.6). Catalysed by nucleoside-diphosphate kinase: ndk.

Reaction sequence 9
1. L-Aspartate => Iminoaspartate. L-Aspartate + Oxygen <=> Iminoaspartate + Hydrogen peroxide (R00481, EC 1.4.3.16). Catalysed by L-aspartate oxidase: nadB (EZMO1_2919).
2. Iminoaspartate => Quinolinate. Quinolinate + 2 H2O + Orthophosphate <=> Iminoaspartate + Glycerone phosphate (R04292, EC 2.5.1.72). Catalysed by quinolinate synthase: nadA (EZMO1_3065).
3. Quinolinate => Nicotinate D-ribonucleotide. Nicotinate D-ribonucleotide + Diphosphate + CO2 <=> Quinolinate + 5-Phospho-alpha-D-ribose 1-diphosphate (R03348, EC 2.4.2.19). Catalysed by nicotinate-nucleotide pyrophosphorylase (carboxylating): nadC (EZMO1_0988).
4. Nicotinate D-ribonucleotide => Deamino-NAD+. ATP + Nicotinate D-ribonucleotide <=> Diphosphate + Deamino-NAD+ (R03005, EC 2.7.7.18). Catalysed by nicotinate-nucleotide adenylyltransferase: EZMO1_0084.
5. Deamino-NAD+ => NAD+. ATP + Deamino-NAD+ + L-Glutamine + H2O <=> AMP + Diphosphate + NAD+ + L-Glutamate (R00257, EC 6.3.5.1). Catalysed by NAD+ synthase (glutamine-hydrolysing): nadE (EZMO1_1555).

Reaction sequence 10
1. Pantothenate => D-4'-Phosphopantothenate. ATP + Pantothenate <=> ADP + D-4'-Phosphopantothenate (R03018, EC 2.7.1.33). Catalysed by type III pantothenate kinase: coaX (EZMO1_4609).
2. D-4'-Phosphopantothenate => (R)-4'-Phosphopantothenoyl-L-cysteine. CTP + D-4'-Phosphopantothenate + L-Cysteine <=> CMP + Diphosphate + (R)-4'-Phosphopantothenoyl-L-cysteine (R04231, EC 6.3.2.5). Catalysed by phosphopantothenoylcysteine decarboxylase / phosphopantothenate---cysteine ligase: coaBC (EZMO1_0147).
3. (R)-4'-Phosphopantothenoyl-L-cysteine => Pantetheine 4'-phosphate. (R)-4'-Phosphopantothenoyl-L-cysteine <=> Pantetheine 4'-phosphate + CO2 (R03269, EC 4.1.1.36). Catalysed by phosphopantothenoylcysteine decarboxylase / phosphopantothenate---cysteine ligase: coaBC.
4. Pantetheine 4'-phosphate => Dephospho-CoA. ATP + Pantetheine 4'-phosphate <=> Diphosphate + Dephospho-CoA (R03035, EC 2.7.7.3). Catalysed by pantetheine-phosphate adenylyltransferase: coaD (EZMO1_4492).
5. Dephospho-CoA => CoA. ATP + Dephospho-CoA <=> ADP + CoA (R00130, EC 2.7.1.24). Catalysed by dephospho-CoA kinase: coaE (EZMO1_1557).

Reaction sequence 11
1. Pimeloyl-[acyl-carrier protein] => 8-Amino-7-oxononanoate. Pimeloyl-[acyl-carrier protein] + L-Alanine <=> 8-Amino-7-oxononanoate + Acyl-carrier protein + CO2 (R10124, EC 2.3.1.47). Catalysed by 8-amino-7-oxononanoate synthase: bioF1 (EZMO1_0535), bioF2 (EZMO1_4077).
2. New starting compound: Pimeloyl-CoA => 8-Amino-7-oxononanoate. Pimeloyl-CoA + L-Alanine <=> 8-Amino-7-oxononanoate + CoA + CO2 (R03210, EC 2.3.1.47). Catalysed by 8-amino-7-oxononanoate synthase: bioF1, bioF2.
3. 8-Amino-7-oxononanoate => 7,8-Diaminononanoate. S-Adenosyl-L-methionine + 8-Amino-7-oxononanoate <=> S-Adenosyl-4-methylthio-2-oxobutanoate + 7,8-Diaminononanoate (R03231, EC 2.6.1.62). Catalysed by adenosylmethionine---8-amino-7-oxononanoate aminotransferase: bioA (EZMO1_1041).
4. 7,8-Diaminononanoate => Dethiobiotin. ATP + 7,8-Diaminononanoate + CO2 <=> ADP + Orthophosphate + Dethiobiotin (R03182, EC 6.3.3.3). Catalysed by dethiobiotin synthetase: bioD (EZMO1_0538).
5. Dethiobiotin => Biotin. Dethiobiotin + Sulfur donor + 2 S-Adenosyl-L-methionine + 2 e- + 2 H+ <=> Biotin + 2 L-Methionine + 2 5'-Deoxyadenosine (R01078, EC 2.8.1.6). Catalysed by biotin synthase: bioB1 (EZMO1_0534), bioB2 (EZMO1_4078).

Reaction sequence 12
1. GTP => (8S)-3',8-Cyclo-7,8-dihydroguanosine 5'-triphosphate. GTP + S-Adenosyl-L-methionine + Reduced acceptor <=> (8S)-3',8-Cyclo-7,8-dihydroguanosine 5'-triphosphate + 5'-Deoxyadenosine + L-Methionine + Acceptor (R09394, EC 4.1.99.22). Catalysed by GTP 3',8-cyclase: moaA (EZMO1_1761).
2. (8S)-3',8-Cyclo-7,8-dihydroguanosine 5'-triphosphate => Precursor Z. (8S)-3',8-Cyclo-7,8-dihydroguanosine 5'-triphosphate + H2O <=> Precursor Z + Diphosphate (R11372, EC 4.6.1.17). Catalysed by cyclic pyranopterin monophosphate synthase: moaC (EZMO1_1772).
3. Precursor Z => Molybdopterin. Precursor Z + 2 Thiocarboxy-[sulfur-carrier protein] <=> Molybdopterin + 2 Sulfur-carrier protein (R09395, EC 2.8.1.12). Catalysed by molybdopterin synthase catalytic subunit: moaE (EZMO1_1770).
4. Molybdopterin => Adenylated molybdopterin. ATP + Molybdopterin <=> Diphosphate + Adenylated molybdopterin (R09726, EC 2.7.7.75). Catalysed by molybdopterin adenylyltransferase: moaB (EZMO1_1773).
5. Adenylated molybdopterin => Molybdoenzyme molybdenum cofactor. Adenylated molybdopterin + Molybdate <=> Molybdoenzyme molybdenum cofactor + AMP + H2O (R09735, EC 2.10.1.1). Catalysed by molybdopterin molybdotransferase: moeA (EZMO1_1763).

Reaction sequence 13
1. IMP => N6-(1,2-Dicarboxyethyl)-AMP. GTP + IMP + L-Aspartate <=> GDP + Orthophosphate + N6-(1,2-Dicarboxyethyl)-AMP (R01135, EC 6.3.4.4). Catalysed by adenylosuccinate synthase: purA (EZMO1_0503).
2. N6-(1,2-Dicarboxyethyl)-AMP => AMP. N6-(1,2-Dicarboxyethyl)-AMP <=> Fumarate + AMP (R01083, EC 4.3.2.2). Catalysed by adenylosuccinate lyase: purB (EZMO1_2394).
3. AMP => ADP. ATP + AMP <=> 2 ADP (R00127, EC 2.7.4.3). Catalysed by adenylate kinase: adk (EZMO1_4006).
4. ADP => ATP. ATP + NDP <=> ADP + Nucleoside triphosphate (R00331, EC 2.7.4.6). Catalysed by nucleoside-diphosphate kinase: ndk.

Reaction sequence 14
1. Octanoyl-[acp] => [Lipoyl-carrier protein E2]-N6-octanoyl-L-lysine. Octanoyl-[acp] + Lipoyl-carrier protein E2 <=> [Lipoyl-carrier protein E2]-N6-octanoyl-L-lysine + Acyl-carrier protein (R12427, EC 2.3.1.181). Catalysed by lipoyl(octanoyl) transferase: lipB (EZMO1_0934).
2. [Lipoyl-carrier protein E2]-N6-octanoyl-L-lysine => Enzyme N6-(dihydrolipoyl)lysine. [Lipoyl-carrier protein E2]-N6-octanoyl-L-lysine + [Fe-S] cluster scaffold protein carrying a [4Fe-4S]2+ cluster + 2 S-Adenosyl-L-methionine + 2 Reduced [2Fe-2S] ferredoxin + 8 H+ <=> Enzyme N6-(dihydrolipoyl)lysine + [Fe-S] cluster scaffold protein + 2 Hydrogen sulfide + 4 Fe2+ + 2 L-Methionine + 2 5'-Deoxyadenosine + 2 Oxidized [2Fe-2S] ferredoxin (R12423, EC 2.8.1.8). Catalysed by lipoyl synthase: lipA (EZMO1_0935).
3. From the substrate of step 1: Octanoyl-[acp] => [Glycine cleavage system H]-N6-octanoyl-L-lysine. Octanoyl-[acp] + Glycine cleavage system H <=> [Glycine cleavage system H]-N6-octanoyl-L-lysine + Acyl-carrier protein (R12428, EC 2.3.1.181). Catalysed by lipoyl(octanoyl) transferase: lipB.

The pathway described above: Biosynthesis of cofactors - Endozoicomonas montiporae
KEGG pathway emp01240
Class: Pathway map
